Pyrimidine metabolism in Ehrlichia chaffeensis str. West Paces
Subsystem of 1249650.3 (emmamglass/PATHGENN), a genome-scale metabolic model of Ehrlichia chaffeensis str. West Paces. It holds 31 reactions and 23 genes.
The model file names no subsystems; reactions are grouped by the subsystem or pathway that their identifiers have in BiGG, VMH, KEGG or MetaCyc, so a group may be only a fragment of its pathway.
Gene identifiers with a prefix, such as ech:ECH_0791, appear to be sequence matches in KEGG and can belong to other species.

1. 5'-Nucleotidase (Dcmp), EC 3.1.3.-, 3.1.3.5
   dCMP + H2O -> Deoxycytidine + Phosphate  (cytosol)
   Genes: ech:ECH_0791

2. Cytidine-5'-Monophosphate Phosphohydrolase, EC 3.1.3.5, 3.1.3.91
   H2O + CMP -> Cytidine + Phosphate  (cytosol)
   Genes: ech:ECH_0791

3. OPRT, EC 2.4.2.10
   Orotidylic acid + PPi + H+ <-> Orotate + PRPP  (cytosol)
   Genes: ech:ECH_1108

4. (S)-dihydroorotate:quinone oxidoreductase, EC 1.3.5.2
   Chinone + S-Dihydroorotate <-> Quinol + Orotate  (cytosol)
   Genes: ech:ECH_0940

5. ATP:UDP phosphotransferase, EC 2.7.4.6
   ATP + UDP <-> ADP + UTP  (cytosol)
   Genes: ech:ECH_1117

6. CTP synthase, EC 6.3.4.2
   H2O + ATP + L-Glutamine + UTP -> ADP + Phosphate + L-Glutamate + CTP + 2 H+  (cytosol)
   Genes: ech:ECH_0171

7. ATP:CDP phosphotransferase, EC 2.7.4.6
   ATP + CDP <-> ADP + CTP  (cytosol)
   Genes: ech:ECH_1117

8. CTP aminohydrolase, EC 3.5.4.13
   H2O + CTP + H+ <-> NH3 + UTP  (cytosol)
   Genes: ech:ECH_0296

9. Utp:Ammonia Ligase (Adp-Forming), EC 6.3.4.2
   ATP + NH3 + UTP -> ADP + Phosphate + CTP + 2 H+  (cytosol)
   Genes: ech:ECH_0171

10. Atp:2'-Deoxy-5-Hydroxymethylcytidine-5'-Diphosphate Phosphotransferase, EC 2.7.4.6
   2'-Deoxy-5-hydroxymethylcytidine-5'-diphosphate + ATP <-> 2'-Deoxy-5-hydroxymethylcytidine-5'-triphosphate + ADP  (cytosol)
   Genes: ech:ECH_1117

11. CARBPSYN-RXN, EC 6.3.5.5
   H2O + 2 ATP + L-Glutamine + H2CO3 -> 2 ADP + Phosphate + L-Glutamate + 2 H+ + Carbamoylphosphate  (cytosol)
   Genes: echa:ECHHL_0438 or haxi:HAALTHF_04080n or ech:ECH_0378

12. ASPCARBTRANS-RXN, EC 2.1.3.2
   L-Aspartate + Carbamoylphosphate -> N-Carbamoyl-L-aspartate + Phosphate + H+  (cytosol)
   Genes: ech:ECH_0621

13. Dihydroorotase, EC 3.5.2.3
   H+ + N-Carbamoyl-L-aspartate <-> S-Dihydroorotate + H2O  (cytosol)
   Genes: ech:ECH_0373

14. ODCase, EC 4.1.1.23
   H+ + Orotidylic acid -> CO2 + UMP  (cytosol)
   Genes: ech:ECH_0792

15. Ump Kinase, EC 2.7.4.14, 2.7.4.22, 2.7.4.4
   UMP + ATP + H+ <-> UDP + ADP  (cytosol)
   Genes: ech:ECH_0266 or ech:ECH_0403

16. Rxnqt-4150, EC 3.1.3.5
   H2O + UMP -> Uridine + Phosphate  (cytosol)
   Genes: ech:ECH_0791

17. Cytidylate Kinase, EC 2.7.4.14, 2.7.4.25
   ATP + CMP + H+ <-> ADP + CDP  (cytosol)
   Genes: ech:ECH_0403

18. 2'-Deoxycytidine diphosphate:oxidized-thioredoxin 2'-oxidoreductase, EC 1.17.4.1
   CDP + trdrd <-> dCDP + H2O + trdox  (cytosol)
   Genes: ech:ECH_0459 or ech:ECH_0766

19. Dcdp Phosphotransferase, EC 2.7.4.6
   ATP + dCDP <-> dCTP + ADP  (cytosol)
   Genes: ech:ECH_1117

20. Dctp Deaminase, EC 3.5.4.13
   H2O + H+ + dCTP <-> NH3 + dUTP  (cytosol)
   Genes: ech:ECH_0296

21. Dutp Pyrophosphatase, EC 3.6.1.19, 3.6.1.23
   dUTP + H2O -> PPi + 2 H+ + dUMP  (cytosol)
   Genes: ech:ECH_0501

22. 5,10-Methylenetetrahydrofolate,Nadph:Dump C-Methyltransferase, EC 2.1.1.148
   dUMP + FADH2 + 5-10-Methylenetetrahydrofolate <-> FAD + dTMP + Tetrahydrofolate  (cytosol)
   Genes: echa:ECHHL_0266

23. 5'-nucleotidase (dTMP), EC 3.1.3.35, 3.1.3.5
   H2O + dTMP -> Thymidine + Phosphate  (cytosol)
   Genes: ech:ECH_0791

24. Thymidylate Kinase, EC 2.7.4.12, 2.7.4.13, 2.7.4.9
   ATP + H+ + dTMP <-> dTDP + ADP  (cytosol)
   Genes: ech:ECH_0229

25. Dtdp Phosphotransferase, EC 2.7.4.6
   ATP + dTDP <-> TTP + ADP  (cytosol)
   Genes: ech:ECH_1117

26. 5'-Nucleotidase (Dump), EC 3.1.3.5
   H2O + dUMP -> Deoxyuridine + Phosphate  (cytosol)
   Genes: ech:ECH_0791

27. ATP:dUMP phosphotransferase, EC 2.7.4.4, 2.7.4.9
   ATP + H+ + dUMP <-> ADP + dUDP  (cytosol)
   Genes: ech:ECH_0229

28. 2'-Deoxyuridine 5'-diphosphate:oxidized-thioredoxin, EC 1.17.4.1
   trdrd + UDP <-> dUDP + trdox + H2O  (cytosol)
   Genes: ech:ECH_0459 or ech:ECH_0766

29. Dudp Phosphotransferase, EC 2.7.4.6
   ATP + dUDP <-> ADP + dUTP  (cytosol)
   Genes: ech:ECH_1117

30. Thioredoxin Reductase (Nadph), EC 1.6.4.5, 1.8.1.9
   NADPH + H+ + trdox <-> NADP + trdrd  (cytosol)
   Genes: mkn:MKAN_27165 or ech:ECH_0649 or sali:L593_11230 or ech:ECH_0735

31. Cytidylate Kinase, EC 2.7.4.14, 2.7.4.25
   ATP + H+ + dCMP <-> ADP + dCDP  (cytosol)
   Genes: ech:ECH_0403

Genes: echa:ECHHL_0266, ech:ECH_0266, ech:ECH_0403, ech:ECH_0459, ech:ECH_0766, ech:ECH_0791, mkn:MKAN_27165, ech:ECH_0649, sali:L593_11230, ech:ECH_0735, ech:ECH_0621, ech:ECH_0501, ech:ECH_1108, ech:ECH_0229, ech:ECH_0373, ech:ECH_1117, echa:ECHHL_0438, haxi:HAALTHF_04080n, ech:ECH_0378, ech:ECH_0171, ech:ECH_0296, ech:ECH_0792, ech:ECH_0940